AGORA2 Bacillus thuringiensis serovar andalousiensis BGSC 4AW1: Transport, extracellular (part 2 of 2)
Organism: Bacillus thuringiensis serovar andalousiensis BGSC 4AW1
192 reactions and 227 genes.

94. Glycyl-L-glutamate transport via ABC system
   ATP [cytosol] + Glycyl-L-glutamate [extracellular space] + H2O [cytosol] -> ADP [cytosol] + Glycyl-L-glutamate [cytosol] + H+ [cytosol] + phosphate [cytosol]
   Genes: (BTHUR0009_RS05675 or BTHUR0009_RS01210 or BTHUR0009_RS03140) or (BTHUR0009_RS03130 or BTHUR0009_RS05685 or BTHUR0009_RS10880 or BTHUR0009_RS00985 or BTHUR0009_RS04040 or BTHUR0009_RS11465) or (BTHUR0009_RS01205 or BTHUR0009_RS00990 or BTHUR0009_RS05680 or BTHUR0009_RS03145) or (BTHUR0009_RS14475 or BTHUR0009_RS17220 or BTHUR0009_RS01185 or BTHUR0009_RS05665 or BTHUR0009_RS01030 or BTHUR0009_RS04210 or BTHUR0009_RS17225 or BTHUR0009_RS03125 or BTHUR0009_RS01000 or BTHUR0009_RS17230 or BTHUR0009_RS13235 or BTHUR0009_RS09280 or BTHUR0009_RS01025 or BTHUR0009_RS05695 or BTHUR0009_RS09470 or BTHUR0009_RS08500)

95. Transport of Glycylleucine by the Apical Pept1 Amino Acid Transporters
   Glycylleucine [extracellular space] + H+ [extracellular space] -> Glycylleucine [cytosol] + H+ [cytosol]
   Genes: (BTHUR0009_RS03140 or BTHUR0009_RS05675 or BTHUR0009_RS01210) or (BTHUR0009_RS04040 or BTHUR0009_RS00985 or BTHUR0009_RS10880 or BTHUR0009_RS05685 or BTHUR0009_RS03130 or BTHUR0009_RS11465) or (BTHUR0009_RS00990 or BTHUR0009_RS05680 or BTHUR0009_RS03145 or BTHUR0009_RS01205) or (BTHUR0009_RS03125 or BTHUR0009_RS17225 or BTHUR0009_RS05665 or BTHUR0009_RS04210 or BTHUR0009_RS01030 or BTHUR0009_RS01185 or BTHUR0009_RS17220 or BTHUR0009_RS14475 or BTHUR0009_RS09470 or BTHUR0009_RS08500 or BTHUR0009_RS05695 or BTHUR0009_RS01025 or BTHUR0009_RS17230 or BTHUR0009_RS01000 or BTHUR0009_RS09280 or BTHUR0009_RS13235)

96. Glycyl-L-methionine transport via ABC system
   ATP [cytosol] + Glycyl-L-methionine [extracellular space] + H2O [cytosol] -> ADP [cytosol] + Glycyl-L-methionine [cytosol] + H+ [cytosol] + phosphate [cytosol]
   Genes: (BTHUR0009_RS03140 or BTHUR0009_RS01210 or BTHUR0009_RS05675) or (BTHUR0009_RS11465 or BTHUR0009_RS00985 or BTHUR0009_RS04040 or BTHUR0009_RS05685 or BTHUR0009_RS03130 or BTHUR0009_RS10880) or (BTHUR0009_RS01205 or BTHUR0009_RS00990 or BTHUR0009_RS05680 or BTHUR0009_RS03145) or (BTHUR0009_RS01185 or BTHUR0009_RS17220 or BTHUR0009_RS14475 or BTHUR0009_RS03125 or BTHUR0009_RS17225 or BTHUR0009_RS04210 or BTHUR0009_RS01030 or BTHUR0009_RS05665 or BTHUR0009_RS01025 or BTHUR0009_RS05695 or BTHUR0009_RS09280 or BTHUR0009_RS13235 or BTHUR0009_RS17230 or BTHUR0009_RS01000 or BTHUR0009_RS08500 or BTHUR0009_RS09470)

97. Glycyl-L-phenylalanine transport via ABC system
   ATP [cytosol] + Glycylphenylalanine [extracellular space] + H2O [cytosol] -> ADP [cytosol] + Glycylphenylalanine [cytosol] + H+ [cytosol] + phosphate [cytosol]
   Genes: (BTHUR0009_RS01210 or BTHUR0009_RS05675 or BTHUR0009_RS03140) or (BTHUR0009_RS11465 or BTHUR0009_RS10880 or BTHUR0009_RS05685 or BTHUR0009_RS03130 or BTHUR0009_RS04040 or BTHUR0009_RS00985) or (BTHUR0009_RS01205 or BTHUR0009_RS03145 or BTHUR0009_RS05680 or BTHUR0009_RS00990) or (BTHUR0009_RS09470 or BTHUR0009_RS08500 or BTHUR0009_RS01000 or BTHUR0009_RS17230 or BTHUR0009_RS13235 or BTHUR0009_RS09280 or BTHUR0009_RS05695 or BTHUR0009_RS01025 or BTHUR0009_RS05665 or BTHUR0009_RS01030 or BTHUR0009_RS04210 or BTHUR0009_RS17225 or BTHUR0009_RS03125 or BTHUR0009_RS14475 or BTHUR0009_RS17220 or BTHUR0009_RS01185)

98. Glycyl-L-proline transport via ABC system
   ATP [cytosol] + Glycylproline [extracellular space] + H2O [cytosol] -> ADP [cytosol] + Glycylproline [cytosol] + H+ [cytosol] + phosphate [cytosol]
   Genes: (BTHUR0009_RS03140 or BTHUR0009_RS01210 or BTHUR0009_RS05675) or (BTHUR0009_RS03130 or BTHUR0009_RS05685 or BTHUR0009_RS10880 or BTHUR0009_RS00985 or BTHUR0009_RS04040 or BTHUR0009_RS11465) or (BTHUR0009_RS01205 or BTHUR0009_RS03145 or BTHUR0009_RS05680 or BTHUR0009_RS00990) or (BTHUR0009_RS17220 or BTHUR0009_RS01185 or BTHUR0009_RS14475 or BTHUR0009_RS17225 or BTHUR0009_RS03125 or BTHUR0009_RS05665 or BTHUR0009_RS01030 or BTHUR0009_RS04210 or BTHUR0009_RS01025 or BTHUR0009_RS05695 or BTHUR0009_RS01000 or BTHUR0009_RS17230 or BTHUR0009_RS13235 or BTHUR0009_RS09280 or BTHUR0009_RS09470 or BTHUR0009_RS08500)

99. Glycyl-L-tyrosine transport via ABC system
   ATP [cytosol] + Glycyl-L-tyrosine [extracellular space] + H2O [cytosol] -> ADP [cytosol] + Glycyl-L-tyrosine [cytosol] + H+ [cytosol] + phosphate [cytosol]
   Genes: (BTHUR0009_RS03140 or BTHUR0009_RS01210 or BTHUR0009_RS05675) or (BTHUR0009_RS11465 or BTHUR0009_RS00985 or BTHUR0009_RS04040 or BTHUR0009_RS03130 or BTHUR0009_RS05685 or BTHUR0009_RS10880) or (BTHUR0009_RS01205 or BTHUR0009_RS05680 or BTHUR0009_RS00990 or BTHUR0009_RS03145) or (BTHUR0009_RS09470 or BTHUR0009_RS08500 or BTHUR0009_RS01025 or BTHUR0009_RS05695 or BTHUR0009_RS17230 or BTHUR0009_RS01000 or BTHUR0009_RS09280 or BTHUR0009_RS13235 or BTHUR0009_RS03125 or BTHUR0009_RS17225 or BTHUR0009_RS05665 or BTHUR0009_RS04210 or BTHUR0009_RS01030 or BTHUR0009_RS01185 or BTHUR0009_RS17220 or BTHUR0009_RS14475)

100. H2O Transport via Diffusion
   H2O [extracellular space] <-> H2O [cytosol]

101. Heme transport via ABC system, EC 3.6.3.41
   ATP [cytosol] + H2O [cytosol] + Protoheme [extracellular space] -> ADP [cytosol] + H+ [cytosol] + Protoheme [cytosol] + phosphate [cytosol]

102. hexanesulfonate transport via ABC system
   ATP [cytosol] + H2O [cytosol] + hexanesulfonate [extracellular space] -> ADP [cytosol] + H+ [cytosol] + hexanesulfonate [cytosol] + phosphate [cytosol]
   Genes: BTHUR0009_RS14310 and BTHUR0009_RS14320 and BTHUR0009_RS14315

103. Mercury (Hg+2) ABC transporter
   ATP [cytosol] + H2O [cytosol] + Hg2+ [cytosol] -> ADP [cytosol] + H+ [cytosol] + Hg2+ [extracellular space] + phosphate [cytosol]
   Genes: BTHUR0009_RS02155 or BTHUR0009_RS18030

104. Transport of L-Histidine by Y+ Transporter
   L-histidine [cytosol] <-> L-histidine [extracellular space]
   Genes: 527032.3.1735_16.peg

105. Hypoxanthine transport irreversible
   Hypoxanthine [extracellular space] -> Hypoxanthine [cytosol]
   Genes: BTHUR0009_RS03320 or BTHUR0009_RS03680

106. L-isoleucine transport via ABC system
   ATP [cytosol] + H2O [cytosol] + L-isoleucine [extracellular space] -> ADP [cytosol] + H+ [cytosol] + L-isoleucine [cytosol] + phosphate [cytosol]
   Genes: 527032.3.3050_26.peg or 527032.3.3051_23.peg or 527032.3.3052_24.peg or 527032.3.3053_25.peg or 527032.3.3054_22.peg

107. L-isoleucine reversible transport via proton symport
   H+ [extracellular space] + L-isoleucine [extracellular space] <-> H+ [cytosol] + L-isoleucine [cytosol]
   Genes: BTHUR0009_RS03300 or BTHUR0009_RS14630 or BTHUR0009_RS09045 or BTHUR0009_RS04035 or BTHUR0009_RS09830 or BTHUR0009_RS06710 or BTHUR0009_RS22900

108. Transport of L-Isoleucine  via Sodium Symport
   L-isoleucine [extracellular space] + Sodium [extracellular space] -> L-isoleucine [cytosol] + Sodium [cytosol]
   Genes: 527032.3.1732_27.peg or 527032.3.1733_28.peg or 527032.3.1980_27.peg or 527032.3.2548_27.peg or 527032.3.3070_27.peg or 527032.3.3232_27.peg or 527032.3.4374_27.peg

109. Indole-3-pyruvate decarboxylase, EC 4.1.1.43, 4.1.1.74
   H+ + Indolepyruvate <-> CO2 + indol-3-ylacetaldehyde  (cytosol)
   Genes: BTHUR0009_RS11770

110. Inosine Transport in via Proton Symport, Reversible
   H+ [extracellular space] + Inosine [extracellular space] <-> H+ [cytosol] + Inosine [cytosol]
   Genes: BTHUR0009_RS25390

111. isethionate transport via ABC system
   ATP [cytosol] + H2O [cytosol] + Isethionic acid [extracellular space] -> ADP [cytosol] + H+ [cytosol] + Isethionic acid [cytosol] + phosphate [cytosol]
   Genes: BTHUR0009_RS14310 and BTHUR0009_RS14320 and BTHUR0009_RS14315

112. Isoniazid permease
   Isoniazid [extracellular space] <-> Isoniazid [cytosol]

113. L-cysteate transport via ABC system
   L-cysteate(1-) [extracellular space] + ATP [cytosol] + H2O [cytosol] -> L-cysteate(1-) [cytosol] + ADP [cytosol] + H+ [cytosol] + phosphate [cytosol]
   Genes: BTHUR0009_RS14320 and BTHUR0009_RS14310 and BTHUR0009_RS14315

114. L-leucine transport via ABC system
   ATP [cytosol] + H2O [cytosol] + L-leucine [extracellular space] -> ADP [cytosol] + H+ [cytosol] + L-leucine [cytosol] + phosphate [cytosol]
   Genes: 527032.3.3050_26.peg or 527032.3.3051_23.peg or 527032.3.3052_24.peg or 527032.3.3053_25.peg or 527032.3.3054_22.peg

115. L-leucine reversible transport via proton symport
   H+ [extracellular space] + L-leucine [extracellular space] <-> H+ [cytosol] + L-leucine [cytosol]
   Genes: BTHUR0009_RS06710 or BTHUR0009_RS09830 or BTHUR0009_RS22900 or BTHUR0009_RS03300 or BTHUR0009_RS09045 or BTHUR0009_RS14630 or BTHUR0009_RS04035

116. Transport of L-Leucine via Sodium Symport
   L-leucine [extracellular space] + Sodium [extracellular space] -> L-leucine [cytosol] + Sodium [cytosol]
   Genes: 527032.3.1732_27.peg or 527032.3.1733_28.peg or 527032.3.1980_27.peg or 527032.3.2548_27.peg or 527032.3.3070_27.peg or 527032.3.3232_27.peg or 527032.3.4374_27.peg

117. L-lysine transport out via proton antiport (cytoplasm to extracellular)
   H+ [extracellular space] + L-lysine [cytosol] -> H+ [cytosol] + L-lysine [extracellular space]
   Genes: BTHUR0009_RS08690 or BTHUR0009_RS27375 or BTHUR0009_RS13795 or BTHUR0009_RS08130

118. L-Lactate Reversible Transport via Proton Symport
   H+ [extracellular space] + L-lactate [extracellular space] <-> H+ [cytosol] + L-lactate [cytosol]
   Genes: BTHUR0009_RS25355 or BTHUR0009_RS02900 or BTHUR0009_RS05840

119. maltohexaose transport via ABC system
   ATP [cytosol] + H2O [cytosol] + Maltohexaose [extracellular space] -> ADP [cytosol] + H+ [cytosol] + Maltohexaose [cytosol] + phosphate [cytosol]
   Genes: BTHUR0009_RS19365 or BTHUR0009_RS19370 or BTHUR0009_RS19345 or BTHUR0009_RS19360

120. Maltotriose transport via ABC system, EC 3.6.3
   ATP [cytosol] + H2O [cytosol] + maltotriose [extracellular space] -> ADP [cytosol] + H+ [cytosol] + maltotriose [cytosol] + phosphate [cytosol]
   Genes: BTHUR0009_RS19360 and BTHUR0009_RS19370 and BTHUR0009_RS19365 and BTHUR0009_RS19345

121. maltose transport via ABC system, EC 3.6.3.19
   ATP [cytosol] + H2O [cytosol] + Maltose [extracellular space] -> ADP [cytosol] + H+ [cytosol] + Maltose [cytosol] + phosphate [cytosol]
   Genes: BTHUR0009_RS19345 or (BTHUR0009_RS19360 and BTHUR0009_RS19365 and BTHUR0009_RS19370)

122. maltose transport via PEP:Pyr PTS
   Maltose [extracellular space] + Phosphoenolpyruvate [cytosol] -> Maltose 6-phosphate [cytosol] + Pyruvate [cytosol]
   Genes: BTHUR0009_RS01695 and BTHUR0009_RS19540 and BTHUR0009_RS01695 and unknown gene

123. Methanol Diffusion
   methanol [extracellular space] <-> methanol [cytosol]

124. L-methionyl-L-alanine transport via ABC system
   ATP [cytosol] + H2O [cytosol] + L-methionyl-L-alanine [extracellular space] -> ADP [cytosol] + H+ [cytosol] + L-methionyl-L-alanine [cytosol] + phosphate [cytosol]
   Genes: (BTHUR0009_RS05675 or BTHUR0009_RS01210 or BTHUR0009_RS03140) or (BTHUR0009_RS03130 or BTHUR0009_RS05685 or BTHUR0009_RS10880 or BTHUR0009_RS00985 or BTHUR0009_RS04040 or BTHUR0009_RS11465) or (BTHUR0009_RS05680 or BTHUR0009_RS03145 or BTHUR0009_RS00990 or BTHUR0009_RS01205) or (BTHUR0009_RS01000 or BTHUR0009_RS17230 or BTHUR0009_RS13235 or BTHUR0009_RS09280 or BTHUR0009_RS05695 or BTHUR0009_RS01025 or BTHUR0009_RS09470 or BTHUR0009_RS08500 or BTHUR0009_RS14475 or BTHUR0009_RS17220 or BTHUR0009_RS01185 or BTHUR0009_RS05665 or BTHUR0009_RS01030 or BTHUR0009_RS04210 or BTHUR0009_RS17225 or BTHUR0009_RS03125)

125. D-methionine transport via ABC system
   ATP [cytosol] + H2O [cytosol] + D-Methionine [extracellular space] -> ADP [cytosol] + H+ [cytosol] + D-Methionine [cytosol] + phosphate [cytosol]
   Genes: (BTHUR0009_RS24200 or BTHUR0009_RS02040 or BTHUR0009_RS00925) and (BTHUR0009_RS24195 or BTHUR0009_RS24190 or BTHUR0009_RS02035 or BTHUR0009_RS00935) and unknown gene

126. L-methionine S-oxide transport via ABC system
   ATP [cytosol] + H2O [cytosol] + L-Methionine Sulfoxide [extracellular space] -> ADP [cytosol] + H+ [cytosol] + L-Methionine Sulfoxide [cytosol] + phosphate [cytosol]
   Genes: (BTHUR0009_RS00925 or BTHUR0009_RS02040 or BTHUR0009_RS24200) and (BTHUR0009_RS24195 or BTHUR0009_RS24190 or BTHUR0009_RS00935 or BTHUR0009_RS02035) and unknown gene

127. L-methionine R-oxide transport via ABC system
   ATP [cytosol] + H2O [cytosol] + L-methionine-R-sulfoxide [extracellular space] -> ADP [cytosol] + H+ [cytosol] + L-methionine-R-sulfoxide [cytosol] + phosphate [cytosol]
   Genes: (BTHUR0009_RS00925 or BTHUR0009_RS02040 or BTHUR0009_RS24200) and (BTHUR0009_RS24195 or BTHUR0009_RS24190 or BTHUR0009_RS00935 or BTHUR0009_RS02035) and unknown gene

128. L-methionine transport via ABC system
   ATP [cytosol] + H2O [cytosol] + L-methionine [extracellular space] -> ADP [cytosol] + H+ [cytosol] + L-methionine [cytosol] + phosphate [cytosol]
   Genes: 527032.3.1287_25.peg or 527032.3.1288_24.peg or 527032.3.3855_23.peg or 527032.3.3856_25.peg or 527032.3.4021_28.peg or 527032.3.4022_27.peg or 527032.3.4023_26.peg or 527032.3.560_25.peg or 527032.3.561_25.peg or 527032.3.563_23.peg

129. L-methionine reversible transport via proton symport
   H+ [extracellular space] + L-methionine [extracellular space] <-> H+ [cytosol] + L-methionine [cytosol]
   Genes: 527032.3.2555.peg

130. Menaquinone Secretion/ Uptake (Menaquinone 8)
   Menaquinone 8 [cytosol] <-> Menaquinone 8 [extracellular space]

131. mannitol transport via PEP:Pyr PTS
   D-Mannitol [extracellular space] + Phosphoenolpyruvate [cytosol] -> D-Mannitol 1-phosphate [cytosol] + Pyruvate [cytosol]
   Genes: unknown genes and BTHUR0009_RS19540 and unknown genes

132. manganese transport in via proton symport
   H+ [extracellular space] + Mn2+ [extracellular space] -> H+ [cytosol] + Mn2+ [cytosol]
   Genes: BTHUR0009_RS09230

133. molybdate transport via ABC system, EC 3.6.3.29
   ATP [cytosol] + H2O [cytosol] + Molybdate [extracellular space] -> ADP [cytosol] + H+ [cytosol] + Molybdate [cytosol] + phosphate [cytosol]
   Genes: BTHUR0009_RS01070

134. MOPS transport via ABC system
   ATP [cytosol] + H2O [cytosol] + 3-(n-Morpholino)Propanesulfonic Acid [extracellular space] -> ADP [cytosol] + H+ [cytosol] + 3-(n-Morpholino)Propanesulfonic Acid [cytosol] + phosphate [cytosol]
   Genes: BTHUR0009_RS14315 and BTHUR0009_RS14310 and BTHUR0009_RS14320

135. methanesulfonate transport via ABC system (periplasm)
   ATP [cytosol] + H2O [cytosol] + methanesulfonate [extracellular space] -> ADP [cytosol] + H+ [cytosol] + methanesulfonate [cytosol] + phosphate [cytosol]
   Genes: BTHUR0009_RS14310 and BTHUR0009_RS14320 and BTHUR0009_RS14315

136. Uptake of Nicotinic Acid
   Nicotinate [extracellular space] -> Nicotinate [cytosol]
   Genes: 527032.3.1005.peg

137. Sodium Proton Antiporter (H:Na Is 1:1)
   H+ [extracellular space] + Sodium [cytosol] <-> H+ [cytosol] + Sodium [extracellular space]
   Genes: (BTHUR0009_RS23035 or BTHUR0009_RS21480 or BTHUR0009_RS24425) or BTHUR0009_RS03950 or BTHUR0009_RS03345 or (BTHUR0009_RS03345 and BTHUR0009_RS01900)

138. Transport of Ammonium ion, EC 3.2.1.18
   Ammonium [extracellular space] <-> Ammonium [cytosol]

139. NMN permease
   NMN [extracellular space] -> NMN [cytosol]
   Genes: 527032.3.3878_8.peg

140. nitrate transport in via proton symport
   H+ [extracellular space] + Nitrate [extracellular space] -> H+ [cytosol] + Nitrate [cytosol]
   Genes: BTHUR0009_RS10065

141. nitrate transport in via nitrite antiport
   Nitrite [cytosol] + Nitrate [extracellular space] -> Nitrite [extracellular space] + Nitrate [cytosol]
   Genes: 527032.3.3354_9.peg

142. O2 transport in via diffusion
   O2 [extracellular space] -> O2 [cytosol]

143. Oxalate secretion by diffusion
   oxalate(2-) [cytosol] -> oxalate(2-) [extracellular space]

144. Lead (Pb+2) ABC transporter
   ATP [cytosol] + H2O [cytosol] + Lead [cytosol] -> ADP [cytosol] + H+ [cytosol] + Lead [extracellular space] + phosphate [cytosol]
   Genes: BTHUR0009_RS02155 or BTHUR0009_RS18030

145. pimelate transport via diffusion, reversible
   Pimelate [extracellular space] <-> Pimelate [cytosol]

146. phosphate transport via ABC system, EC 3.6.3.27
   ATP [cytosol] + H2O [cytosol] + phosphate [extracellular space] -> ADP [cytosol] + H+ [cytosol] + 2 phosphate [cytosol]
   Genes: (BTHUR0009_RS20380 or BTHUR0009_RS03435) and (BTHUR0009_RS20390 or BTHUR0009_RS03445) and (BTHUR0009_RS20385 or BTHUR0009_RS03440) and BTHUR0009_RS20395

147. PIt6b irreversible
   H+ [extracellular space] + phosphate [extracellular space] -> H+ [cytosol] + phosphate [cytosol]
   Genes: BTHUR0009_RS06650

148. PIt7ir
   3 Sodium [extracellular space] + phosphate [extracellular space] -> 3 Sodium [cytosol] + phosphate [cytosol]
   Genes: BTHUR0009_RS03530

149. Pantothenate sodium symporter
   Sodium [extracellular space] + (R)-Pantothenate [extracellular space] -> Sodium [cytosol] + (R)-Pantothenate [cytosol]
   Genes: 527032.3.2369_1.peg or 527032.3.4850.peg or 527032.3.4945_1.peg

150. Diphosphate export via proton symport
   H+ [cytosol] + Diphosphate [cytosol] -> H+ [extracellular space] + Diphosphate [extracellular space]
   Genes: BTHUR0009_RS06650

151. Transport of Proline via Pat4
   L-proline [extracellular space] <-> L-proline [cytosol]
   Genes: BTHUR0009_RS13865

152. L proline transport in via proton symport
   H+ [extracellular space] + L-proline [extracellular space] -> H+ [cytosol] + L-proline [cytosol]
   Genes: BTHUR0009_RS13865

153. Na+/Proline-L Symporter
   Sodium [extracellular space] + L-proline [extracellular space] -> Sodium [cytosol] + L-proline [cytosol]
   Genes: BTHUR0009_RS05890

154. Putrescine-ABC transport, EC 3.6.3.31
   ATP [cytosol] + H2O [cytosol] + Putrescine [extracellular space] -> ADP [cytosol] + H+ [cytosol] + phosphate [cytosol] + Putrescine [cytosol]
   Genes: unknown gene and BTHUR0009_RS06170 and unknown gene and BTHUR0009_RS06165 and unknown gene and BTHUR0009_RS06155 and BTHUR0009_RS06160

155. riboflavin transport in via proton symport reversible
   H+ [extracellular space] + Riboflavin [extracellular space] <-> H+ [cytosol] + Riboflavin [cytosol]
   Genes: BTHUR0009_RS07140

156. Riboflavin Transport (ATP Dependent)
   ATP [cytosol] + H2O [cytosol] + Riboflavin [extracellular space] -> ADP [cytosol] + H+ [cytosol] + phosphate [cytosol] + Riboflavin [cytosol]
   Genes: 527032.3.2631.peg

157. salicin transport via PEP:Pyr PTS
   Phosphoenolpyruvate [cytosol] + Salicin [extracellular space] -> Pyruvate [cytosol] + Salicin 6-phosphate [cytosol]
   Genes: unknown genes and BTHUR0009_RS19540 and unknown genes

158. D sorbitol transport via PEPPyr PTS
   Phosphoenolpyruvate [cytosol] + D-glucitol [extracellular space] -> Pyruvate [cytosol] + D-Sorbitol 6-phosphate [cytosol]
   Genes: unknown genes and BTHUR0009_RS19540 and unknown gene

159. sulfate transport in via proton symport
   H+ [extracellular space] + sulfate [extracellular space] <-> H+ [cytosol] + sulfate [cytosol]
   Genes: BTHUR0009_RS04320 or BTHUR0009_RS03110 or BTHUR0009_RS11285

160. spermidine transport via ABC system, EC 3.6.3.31
   ATP [cytosol] + H2O [cytosol] + Spermidine [extracellular space] -> ADP [cytosol] + H+ [cytosol] + phosphate [cytosol] + Spermidine [cytosol]
   Genes: unknown genes and BTHUR0009_RS06170 and BTHUR0009_RS06155 and unknown gene and BTHUR0009_RS06160 and BTHUR0009_RS06165

161. succinate transport via proton symport
   H+ [extracellular space] + Succinate [extracellular space] <-> H+ [cytosol] + Succinate [cytosol]

162. sucrose transport via PEP:Pyr PTS, EC 2.7.1.69
   Phosphoenolpyruvate [cytosol] + Sucrose [extracellular space] -> Pyruvate [cytosol] + Sucrose 6-phosphate [cytosol]
   Genes: unknown genes and BTHUR0009_RS19540 and unknown gene

163. sulfoacetate transport via ABC system
   ATP [cytosol] + H2O [cytosol] + sulfoacetate [extracellular space] -> ADP [cytosol] + H+ [cytosol] + phosphate [cytosol] + sulfoacetate [cytosol]
   Genes: BTHUR0009_RS14320 and BTHUR0009_RS14310 and BTHUR0009_RS14315

164. taurine transport via ABC system, EC 3.6.3.36
   ATP [cytosol] + H2O [cytosol] + Taurine [extracellular space] -> ADP [cytosol] + H+ [cytosol] + phosphate [cytosol] + Taurine [cytosol]
   Genes: BTHUR0009_RS14310 and BTHUR0009_RS14320 and BTHUR0009_RS14315

165. Thymidine Transport in via Proton Symport Reversible
   H+ [extracellular space] + Thymidine [extracellular space] <-> H+ [cytosol] + Thymidine [cytosol]
   Genes: BTHUR0009_RS25390

166. thiamine transport via ABC system
   ATP [cytosol] + H2O [cytosol] + Thiamin [extracellular space] -> ADP [cytosol] + H+ [cytosol] + phosphate [cytosol] + Thiamin [cytosol]
   Genes: 527032.3.1208_25.peg or 527032.3.1209_23.peg or 527032.3.1210_24.peg or 527032.3.1937_23.peg or 527032.3.1938_24.peg or 527032.3.1939_25.peg or 527032.3.376_24.peg or 527032.3.377_25.peg

167. trehalose transport via PEP:Pyr PTS, EC 2.7.1.69
   Phosphoenolpyruvate [cytosol] + Trehalose [extracellular space] -> Pyruvate [cytosol] + alpha,alpha-Trehalose 6-phosphate [cytosol]
   Genes: BTHUR0009_RS19540 and BTHUR0009_RS03000 and BTHUR0009_RS03000 and unknown gene

168. uracil transport in via proton symport
   H+ [extracellular space] + uracil [extracellular space] -> H+ [cytosol] + uracil [cytosol]
   Genes: BTHUR0009_RS19165

169. Uridine Transport in via Proton Symport Reversible
   H+ [extracellular space] + Uridine [extracellular space] <-> H+ [cytosol] + Uridine [cytosol]
   Genes: BTHUR0009_RS25390

170. L-valine transport via ABC system
   ATP [cytosol] + H2O [cytosol] + L-valine [extracellular space] -> ADP [cytosol] + H+ [cytosol] + phosphate [cytosol] + L-valine [cytosol]
   Genes: 527032.3.3050_26.peg or 527032.3.3051_23.peg or 527032.3.3052_24.peg or 527032.3.3053_25.peg or 527032.3.3054_22.peg

171. L-valine reversible transport via proton symport
   H+ [extracellular space] + L-valine [extracellular space] <-> H+ [cytosol] + L-valine [cytosol]
   Genes: BTHUR0009_RS22900 or BTHUR0009_RS06710 or BTHUR0009_RS09830 or BTHUR0009_RS03300 or BTHUR0009_RS04035 or BTHUR0009_RS09045 or BTHUR0009_RS14630

172. L-Valine Transport in via Sodium Symport
   Sodium [extracellular space] + L-valine [extracellular space] -> Sodium [cytosol] + L-valine [cytosol]
   Genes: 527032.3.1732_27.peg or 527032.3.1733_28.peg or 527032.3.1980_27.peg or 527032.3.2548_27.peg or 527032.3.3070_27.peg or 527032.3.3232_27.peg or 527032.3.4374_27.peg

173. xanthine transport in via proton symport
   H+ [extracellular space] + Xanthine [extracellular space] -> H+ [cytosol] + Xanthine [cytosol]
   Genes: 527032.3.2662.peg or 527032.3.969.peg

174. Major Facilitator (Mfs) Tcdb:2.A.18.6.3
   L-glutamate [extracellular space] + Sodium [extracellular space] -> L-glutamate [cytosol] + Sodium [cytosol]
   Genes: BTHUR0009_RS06465

175. Major Facilitator(MFS) TCDB:2.A.1.14.6
   Chloride [extracellular space] <-> Chloride [cytosol]
   Genes: BTHUR0009_RS26230

176. Major Facilitator (Mfs) Tcdb:2.A.18.8.1
   H+ [extracellular space] + L-serine [extracellular space] -> H+ [cytosol] + L-serine [cytosol]
   Genes: BTHUR0009_RS15215 or BTHUR0009_RS16370

177. Major Facilitator (Mfs) Tcdb:2.A.1.44.1
   L-serine [extracellular space] <-> L-serine [cytosol]
   Genes: 527032.3.4496_11.peg or 527032.3.4727_11.peg

178. 7-Aminoclonazepam transport, reversible, hypothetical reaction
   7-Aminoclonazepam [extracellular space] <-> 7-Aminoclonazepam [cytosol]

179. 7-Amino Nitrozepam transport, reversible, hypothetical reaction
   7-Amino Nitrozepam [extracellular space] <-> 7-Amino Nitrozepam [cytosol]

180. Chloramphenicol transport, reversible, hypothetical reaction
   Chloramphenicol [extracellular space] <-> Chloramphenicol [cytosol]

181. Clonazepam transport, reversible, hypothetical reaction
   Clonazepam [extracellular space] <-> Clonazepam [cytosol]

182. Nitrosochloramphenicol transport, reversible, hypothetical reaction
   Nitrosochloramphenicol [extracellular space] <-> Nitrosochloramphenicol [cytosol]

183. Nitrazepam transport, reversible, hypothetical reaction
   Nitrazepam, Benzalin, Neozepam [extracellular space] <-> Nitrazepam, Benzalin, Neozepam [cytosol]

184. Copper transport via ABC system, EC 3.6.3.4
   ATP [cytosol] + Cu2+ [extracellular space] + H2O [cytosol] -> ADP [cytosol] + Cu2+ [cytosol] + H+ [cytosol] + phosphate [cytosol]
   Genes: BTHUR0009_RS18030 or BTHUR0009_RS02155

185. Copper export via ATPase, EC 3.6.3, 3.6.3.4
   ATP [cytosol] + Cu2+ [cytosol] + H2O [cytosol] -> ADP [cytosol] + Cu2+ [extracellular space] + H+ [cytosol] + phosphate [cytosol]
   Genes: BTHUR0009_RS18030 or BTHUR0009_RS02155

186. glucose/mannose:H+ permease
   D-Glutamate [extracellular space] + H+ [cytosol] + D-Mannose [cytosol] <-> D-Glutamate [cytosol] + H+ [extracellular space] + D-Mannose [extracellular space]
   Genes: BTHUR0009_RS15290

187. D-mannose transport via PEP:Pyr PTS
   D-Mannose [extracellular space] + Phosphoenolpyruvate [cytosol] -> D-Mannose 6-phosphate [cytosol] + Pyruvate [cytosol]
   Genes: BTHUR0009_RS25530 and BTHUR0009_RS19540 and BTHUR0009_RS25530 and BTHUR0009_RS25530 and unknown gene

188. D-mannose transport in via proton symport reversible
   H+ [extracellular space] + D-Mannose [extracellular space] <-> H+ [cytosol] + D-Mannose [cytosol]
   Genes: BTHUR0009_RS15290

189. magnesium transport via ABC system, EC 3.6.3.2
   ATP [cytosol] + H2O [cytosol] + magnesium [extracellular space] -> ADP [cytosol] + H+ [cytosol] + magnesium [cytosol] + phosphate [cytosol]

190. magnesium transport in/out via permease (no H+)
   magnesium [cytosol] <-> magnesium [extracellular space]
   Genes: BTHUR0009_RS14725 or BTHUR0009_RS20225 or BTHUR0009_RS09425

191. D-ribose transport out via ABC system
   ATP [cytosol] + H2O [cytosol] + D-ribose [cytosol] -> ADP [cytosol] + H+ [cytosol] + phosphate [cytosol] + D-ribose [extracellular space]
   Genes: BTHUR0009_RS03180 and BTHUR0009_RS03175 and BTHUR0009_RS03185 and BTHUR0009_RS03190

192. D-ribose transport via ABC system, EC 3.6.3.17
   ATP [cytosol] + H2O [cytosol] + D-ribose [extracellular space] -> ADP [cytosol] + H+ [cytosol] + phosphate [cytosol] + D-ribose [cytosol]
   Genes: BTHUR0009_RS03190 and BTHUR0009_RS03175 and BTHUR0009_RS03185 and BTHUR0009_RS03180